One subsystem of Pseudomonas_aeruginosa_M74707_SEED_model (liaochen1988/Source_code_for_Pseudomonas_Metabolomics_Paper), a genome-scale metabolic model of Pseudomonas aeruginosa: 3 reactions and 8 genes.
The model file names no subsystems; reactions are grouped by the subsystem or pathway that their identifiers have in BiGG, VMH, KEGG or MetaCyc, so a group may be only a fragment of its pathway.

reaction | equation | compartment | EC | gene rule | PMID
trans-3-Chloro-2-propene-1-ol:NAD+ oxidoreductase | NAD + trans-3-Chloro-2-propene-1-ol <-> NADH + H+ + 3-Chloroallyl aldehyde | cytosol_0 | 1.1.1.1 | fig|287.6625.peg.5707 or fig|287.6625.peg.3148 or fig|287.6625.peg.2824 or fig|287.6625.peg.3017 or fig|287.6625.peg.5955 or fig|287.6625.peg.4136 | -
cis-3-Chloro-2-propene-1-ol:NAD+ oxidoreductase | NAD + cis-3-Chloro-2-propene-1-ol <-> NADH + H+ + cis-3-Chloroallyl aldehyde | cytosol_0 | 1.1.1.1 | fig|287.6625.peg.3148 or fig|287.6625.peg.5707 or fig|287.6625.peg.5955 or fig|287.6625.peg.4136 or fig|287.6625.peg.3017 or fig|287.6625.peg.2824 | -
dichloromethane chloride lyase adding H2O chloride hydrolysing formaldehyde forming | H2O + Dichloromethane <-> Formaldehyde + 2 H+ + 2 Cl- | cytosol_0 | 4.5.1.3 | fig|287.6625.peg.5796 or fig|287.6625.peg.1356 | -

Subsystem: Chloroalkane and chloroalkene degradation